model_modified (SysBioChalmers/EnzymeConstrained_humanModels): Tyrosine metabolism
Organism: Homo sapiens
47 reactions and 45 genes.

- phenylalanine => CO2 + phenethylamine in the cytosol. HMR_4681 (EC 4.1.1.28), encoded by DDC.
- H2O + O2 + phenethylamine => H2O2 + NH3 + phenylacetaldehyde in the cytosol. HMR_4682 (EC 1.4.3.4, 1.4.3.21), encoded by AOC1 or MAOB or AOC3 or AOC2 or MAOA.
- H2O + NAD+ + phenylacetaldehyde => H+ + NADH + phenylacetate in the cytosol. HMR_4683 (EC 1.2.1.5, 1.2.1.39), encoded by ALDH3B1 or ALDH3A1 or ALDH3B2 or ALDH1A3.
- H+ + NADPH + phenylacetate <=> H2O + NADP+ + phenylacetaldehyde in the cytosol. HMR_4686 (EC 1.2.1.5), encoded by ALDH3B1 or ALDH3A1 or ALDH3B2 or ALDH1A3.
- homogentisate + NADPH + O2 => CO2 + gentisate aldehyde + H+ + H2O + NADP+ in the cytosol. HMR 4702 (EC 4.1.1.-), no gene assigned.
- gentisate aldehyde + H2O + NAD+ => 2,5-dihydroxybenzoate + H+ + NADH in the cytosol. HMR_4703 (EC 1.2.1.29), encoded by AOX1.
- gentisate aldehyde + H2O + O2 => 2,5-dihydroxybenzoate + H2O2 in the cytosol. HMR_4704 (EC 1.2.3.1), encoded by AOX1.
- H+ + NADPH + O2 => H2O2 + NADP+ in the cytosol. HMR_7701 (EC 1.11.1.-, 1.6.3.1), encoded by DUOX1 or DUOX2.
- H2O + methylamine + O2 => formaldehyde + H2O2 + NH3 in the cytosol. HMR_8529 (EC 1.4.3.6, 1.4.3.21, 1.4.3.22), encoded by AOC1 or AOC3 or AOC2.
- formaldehyde + GSH <=> hydroxymethylglutathione in the cytosol. HMR_3935 (EC 4.4.1.22), encoded by HMGCL.
- formaldehyde + GSH + NAD+ <=> formylglutathione + H+ + NADH in the cytosol. HMR_8530 (EC 1.1.1.1), encoded by ADHFE1 or ADH6 or ADH1A or ADH7 or ADH1B or ADH5 or ADH4 or ADH1C.
- PAPS + triiodothyronine => 3,5,3-triiodothyronine-4-sulfate + PAP in the cytosol. HMR_8534 (EC 2.8.2.1), encoded by SULT1A1 or SULT1A2 or SULT1A4 or SULT1A3.
- PAPS + tyramine => PAP + tyramine-O-sulfate in the cytosol. HMR_8535 (EC 2.8.2.1), encoded by SULT1A1 or SULT1A2 or SULT1A4 or SULT1A3.
- O2 + tetrahydrobiopterin + tyrosine => 4alpha-hydroxytetrahydrobiopterin + L-dopa in the cytosol. HMR_8537 (EC 1.14.16.2), encoded by TH.
- 2 L-dopa + O2 => 2 H2O + 2 L-dopaquinone in the cytosol. HMR_8542 (EC 1.14.18.1), encoded by TYR.
- L-dopaquinone <=> 2-carboxy-2,3-dihydro-5,6-dihydroxyindole + H+ in the cytosol. Dopaquinone Isomerase 1 (EC 2.4.1.130), no gene assigned. PMID 5294951.
- 2 2-carboxy-2,3-dihydro-5,6-dihydroxyindole + O2 => 2 H2O + 2 L-dopachrome in the cytosol. HMR_8533 (EC 1.14.18.1), encoded by TYR.
- L-dopachrome => CO2 + 5,6-dihydroxyindole in the cytosol. HMR_9733, no gene assigned.
- O2 + 2 5,6-dihydroxyindole => 2 H2O + 2 indole-5,6-quinone in the cytosol. HMR_9734 (EC 1.14.18.1), encoded by TYR.
- H+ + L-dopa => CO2 + dopamine in the cytosol. 3-Hydroxy-L-Tyrosine Carboxy-Lyase (EC 4.1.1.28), encoded by DDC.
- dopamine + PAPS => dopamine-3-O-sulfate + PAP in the cytosol. HMR_7689 (EC 2.8.2.1), encoded by SULT1A1 or SULT1A2 or SULT1A4 or SULT1A3.
- dopamine + PAPS => H+ + PAP + Dopamine 4-O-Sulphate in the cytosol. Dopamine 4-O-Sulfotransferase (EC 2.8.2.1), encoded by SULT1A1 or SULT1A3. PMID 23683503.
- dopamine + UDP-glucuronate => H+ + UDP + Dopamine-4-O-Glucuronide in the cytosol. Dopamine 4-O-Glucuronidation (EC 2.4.1.17), encoded by CHPF or CHSY1 or CSGALNACT1 or CSGALNACT2 or CHSY3. PMID 19116261.
- dopamine + UDP-glucuronate => H+ + UDP + Dopamine-3-O-Glucuronide in the cytosol. Dopamine 3-O-Glucuronidation (EC 2.4.1.17), encoded by CHPF or CHSY1 or CSGALNACT1 or CSGALNACT2 or CHSY3. PMID 23683503.
- 2 dopamine + O2 => 2 dopamine-O-quinone + 2 H2O in the cytosol. Tyrosinase: Dopamine Oxidation (EC 1.14.18.1), encoded by TYR. PMID 10563835.
- O2 + 2 tyrosine => 2 L-dopa in the cytosol. HMR_8541 (EC 1.14.18.1), encoded by TYR.
- 3,4-dihydroxyphenylacetate + SAM => H+ + homovanillate + SAH in the cytosol. 3, 4-Dihydroxyphenylacetate:Amet O-Methyltransferase (EC 2.1.1.6), encoded by COMT. PMID 1847521.
- H2O + methylamine + O2 => formaldehyde + H2O2 + NH4+ in the cytosol. Methylamine Oxidase (EC 1.4.3.6), encoded by AOC1 or AOC3 or AOC2. PMID 11136547, 14715500, 9131641.
- noradrenaline + SAM => adrenaline + H+ + SAH in the cytosol. Noradrenaline N-Methyltransferase (EC 2.1.1.28), encoded by PNMT.
- adrenaline + SAM => H+ + L-metanephrine + SAH in the cytosol. S-Adenosyl-L-Methionine:Catechol O-Methyltransferase (EC 2.1.1.6), encoded by COMTD1. PMID 7897657.
- 5,6-dihydroxyindole-2-carboxylate => Melanin in the cytosol. Tyrosinase, encoded by TYRP1. PMID 9434945.
- 3,5-diiodo-L-thyronine + UDP-glucuronate => 3,5-diiodo-L-thyronine-beta-D-glucuronoside + H+ + UDP in the cytosol. Glucuronosyltransferase (EC 2.4.1.17), encoded by UGT1A1. PMID 3988241, 7263841, 8333863.
- thyroxine + UDP-glucuronate => 3,5,3,5-tetraiodo-L-thyronine-beta-D-glucuronoside + H+ + UDP in the cytosol. Glucuronosyltransferase (EC 2.4.1.17), encoded by UGT1A1. PMID 7263841, 8405382.
- reverse triiodthyronine + UDP-glucuronate => 3,3,5-triiodo-L-thyronine-beta-D-glucuronoside + H+ + UDP in the cytosol. Glucuronosyltransferase (EC 2.4.1.17), encoded by UGT1A1. PMID 1339448, 7263841, 8405382.
- triiodothyronine + UDP-glucuronate => 3,5,3-triiodo-L-thyronine-beta-D-glucuronoside + H+ + UDP in the cytosol. Glucuronosyltransferase (EC 2.4.1.17), encoded by UGT1A1. PMID 7263841, 8405382.
- 3-O-methyldopa + AKG <=> glutamate + Vanilpyruvic Acid in the cytosol. Formation of Vanilpyruvic Acid from Vanilalanine (EC 2.6.1.2), encoded by GPT2 or GPT.
- 3,4-dihydroxyphenylacetaldehyde + H+ + NADPH => NADP+ + 3,4-Dihydroxyphenylethanol in the cytosol. 3, 4-Dihydroxyphenylethanol:NADP+ Reductase (EC 1.1.1.2), encoded by AKR1A1. PMID 10797558.
- H2O + 5-S-glutathionyl-L-dopa <=> glutamate + 5-S-Cysteinylglycine Dopa in the extracellular. Gamma-Glutamyltransferase (EC 2.3.2.2), encoded by GGT5. PMID 9195564.
- H+ + NADPH + 2,3-Dihydro-1H-Indole-5,6-Dione => leukoaminochrome + NADP+ in the cytosol. Dt-Diaphorase: NADP Quinone Oxireductase, encoded by NQO1. PMID 22966478.
- H+ + NADH + 2,3-Dihydro-1H-Indole-5,6-Dione => leukoaminochrome + NAD+ in the cytosol. Dt-Diaphorase: NAD Quinone Oxireductase, encoded by NQO1. PMID 22966478.
- GSH + 2,3-Dihydro-1H-Indole-5,6-Dione <=> 4-S-Glutathionyl-5,6-Dihydroxyindoline in the cytosol. 2, 3-Dihydro-1H-Indole-5, 6-Dione Glutathione Conjugation (EC 2.5.1.18), encoded by GSTM2. PMID 24548101.
- 2 dopaminochrome + O2 => 2 H2O + 2 Indole-5,6-Quinone in the cytosol. Tyrosinase: 5, 6-Dihydroxyindole Oxygen Oxidoreductase (EC 1.14.18.1), encoded by TYR. PMID 24548101.
- H2O + NAD+ + phenylacetaldehyde => H+ + NADH + phenylacetate in the mitochondria. HMR_4685 (EC 1.2.1.5, 1.2.1.39), encoded by ALDH3B1 or ALDH3A1 or ALDH3B2 or ALDH1A3.
- H+ + NADPH + phenylacetate <=> H2O + NADP+ + phenylacetaldehyde in the mitochondria. HMR_4687 (EC 1.2.1.5), encoded by ALDH3B1 or ALDH3A1 or ALDH3B2 or ALDH1A3.
- 2 H+ + H2O2 + 2 iodide => 2 H2O + iodine in the cytosol. HMR_6988 (EC 1.11.1.8), encoded by TPO.
- 3-iodo-L-tyrosine + iodine => 3,5-diiodo-L-tyrosine + H+ + iodide in the cytosol. HMR_8543 (EC 1.11.1.8), encoded by TPO.
- iodine + tyrosine => 3-iodo-L-tyrosine + H+ + iodide in the cytosol. HMR_8544 (EC 1.11.1.8), encoded by TPO.